phloridzin biosynthesis in an organism or community that the file does not name
Subsystem of bsubtilis (hollowjellyfish0405/GEM-Analysis-gapseq-AlphaGEM-Zebrafish), a genome-scale metabolic model of an organism or community that the file does not name. It holds 5 reactions and 1 gene.

reaction | equation | compartment | EC | gene rule | PMID
Malonyl-CoA:4-Coumaroyl-CoA malonyltransferase(cyclizing) | 3 H+ + 3 Malonyl-CoA + 4-Coumaroyl-CoA -> 3 CO2 + 4 CoA + Isosalipurpol | cytosol | 2.3.1.74, 2.3.1.120 | sp_P54157_P54157 | -
malonyl-CoA:4-coumaroyl-CoA malonyltransferase (cyclizing, reducing) | 4 H+ + NADPH + 3 Malonyl-CoA + 4-Coumaroyl-CoA -> H2O + 3 CO2 + NADP + 4 CoA + Isoliquiritigenin | cytosol | 2.3.1.74, 2.3.1.120 | sp_P54157_P54157 | -
malonyl-CoA:cinnamoyl-CoA malonyltransferase (cyclizing) | 3 H+ + 3 Malonyl-CoA + Cinnamoyl-CoA -> 3 CO2 + 4 CoA + Pinocembrin chalcone | cytosol | 2.3.1.74, 2.3.1.120 | sp_P54157_P54157 | -
malonyl-CoA:caffeoyl-CoA malonyltransferase (cyclizing) | 3 H+ + 3 Malonyl-CoA + Caffeoyl-CoA -> 3 CO2 + 4 CoA + Eriodictyol chalcone | cytosol | 2.3.1.74, 2.3.1.120 | sp_P54157_P54157 | -
malonyl-CoA:feruloyl-CoA malonyltransferase (cyclizing) | 3 H+ + 3 Malonyl-CoA + Feruloyl-CoA -> 3 CO2 + 4 CoA + Homoeriodictyol chalcone | cytosol | 2.3.1.74, 2.3.1.120 | sp_P54157_P54157 | -